One subsystem of AGORA2 Streptococcus mutans NVAB, a genome-scale metabolic model of Streptococcus mutans NVAB, version 2.01: 11 reactions and 6 genes.

1. UDP-apiose:apigenin 7-O-beta-D-glucoside 2-O-beta-D-apiofuranosyltransferase
   Apigenin 7-O-beta-D-glucoside + UDP-apiose <=> Apigenin 7-O-[beta-D-apiosyl-(1->2)-beta-D-glucoside] + H+ + UDP  (cytosol)
   Genes: SMU53_RS06005

2. Digalacturonate hydrolase
   Digalacturonate + H2O <=> 2 D-Galacturonate  (cytosol)
   Genes: dexB or SMU53_RS01255

3. Inulin degradation by beta-2->1-fructanase
   29 H2O + Chicory inulin => 29 D-Fructose + D-glucose  (cytosol)

4. Beta-2-1 fructan degradation, extracellular, EC 3.2.1.65
   2 H2O + Kestose (2 fru, 1 glc inulin-type fructo-oligosaccharide) => 2 D-Fructose + D-glucose  (extracellular space)

5. Beta-2-1 fructan degradation, extracellular, EC 3.2.1.65
   4 H2O + Kestopentaose (4 fru, 1 glc inulin-type fructo-oligosaccharide) => 4 D-Fructose + D-glucose  (extracellular space)

6. Beta-2-1 fructan degradation, extracellular, EC 3.2.1.65
   3 H2O + Kestotetraose (3 fru, 1 glc inulin-type fructo-oligosaccharide) => 3 D-Fructose + D-glucose  (extracellular space)

7. a-galactosidase (stachyose), EC 3.2.1.22
   H2O + Stachyose <=> D-Galactose + Raffinose  (cytosol)
   Genes: I6L88_RS04870 or SMU53_RS01285

8. Raffinose galactohydrolase, EC 3.2.1.22
   H2O + Raffinose => D-Galactose + Sucrose  (cytosol)
   Genes: I6L88_RS04870 or SMU53_RS01285

9. sucrose hydrolyzing enzyme, EC 3.2.1.26
   H2O + Sucrose => D-Fructose + D-glucose  (cytosol)

10. raffinose hydrolyzing enzyme, EC 3.2.1.26
   H2O + Raffinose => D-Fructose + Melibiose  (cytosol)
   Genes: SMU53_RS05260

11. a-galactosidase (melibiose), EC 3.2.1.22
   H2O + Melibiose => D-Galactose + D-glucose  (cytosol)
   Genes: SMU53_RS01285 or I6L88_RS04870

Genes: SMU53_RS06005, dexB, SMU53_RS01255, SMU53_RS01285, I6L88_RS04870, SMU53_RS05260

Subsystem: Plant polysaccharide degradation